# Degradation of aromatic compounds - Thiocystis violascens
KEGG pathway tvi01220
Organism: Thiocystis violascens (Prokaryotes > Bacteria > other Gammaproteobacteria > Thiocystis)
Derived from the reference map by orthology, which does not show that the pathway is active here.
Class: Pathway map

[Reactions]
- 4-Hydroxy-2-oxopentanoate => Pyruvate + Acetaldehyde. Acetaldehyde + Pyruvate <=> 4-Hydroxy-2-oxopentanoate (R00750, EC 4.1.3.39). Catalysed by 4-hydroxy 2-oxovalerate aldolase: Thivi_0520.
- trans-Cinnamate => cis-3-(3-Carboxyethenyl)-3,5-cyclohexadiene-1,2-diol. trans-Cinnamate + Oxygen + NADH + H+ <=> cis-3-(3-Carboxyethenyl)-3,5-cyclohexadiene-1,2-diol + NAD+ (R06783, EC 1.14.12.19). Catalysed by 3-phenylpropionate/trans-cinnamate dioxygenase ferredoxin component: Thivi_0845.
- Phenol => 4-Hydroxybenzoate. 4-Hydroxybenzoate <=> Phenol + CO2 (R01238, EC 4.1.1.61). Catalysed by flavin prenyltransferase: Thivi_3617.
- Phenylpropanoate => cis-3-(Carboxy-ethyl)-3,5-cyclo-hexadiene-1,2-diol. Phenylpropanoate + Oxygen + NADH + H+ <=> cis-3-(Carboxy-ethyl)-3,5-cyclo-hexadiene-1,2-diol + NAD+ (R06782, EC 1.14.12.19). Catalysed by 3-phenylpropionate/trans-cinnamate dioxygenase ferredoxin component: Thivi_0845.
